Methionine and cysteine metabolism in Escherichia coli O157 H7 str TW14359
Subsystem of AGORA2 Escherichia coli O157 H7 str TW14359, a genome-scale metabolic model of Escherichia coli O157 H7 str TW14359, version 2.01. It holds 20 reactions and 21 genes.

1. Methyltransferase (5MTHCYST), EC 2.1.1.-
   5 Methyltetrahydropteroyltri L glutamate + S-Adenosyl-L-homocysteine + H+ <-> S-Adenosyl-L-methionine + Tetrahydropteroyltri L glutamate  (cytosol)
   Genes: ECSP_RS25385

2. S-adenosylhomocysteine nucleosidase reversible (AHCYSNS_r), EC 3.2.2.9
   S-Adenosyl-L-homocysteine + H2O <-> Adenine + S-Ribosyl-L-homocysteine  (cytosol)
   Genes: ECSP_RS00835 and ECSP_RS00835

3. S-ribosylhomocysteine cleavage enzyme (RHCCE), EC 4.4.1.21
   S-Ribosyl-L-homocysteine -> 4,5-dihydroxy-2,3-pentanedione + L-homocysteine  (cytosol)
   Genes: ECSP_RS18885

4. Cystathionine Beta-Synthase (CYSTS), EC 4.2.1.22
   L-homocysteine + L-serine -> L-cystathionine + H2O  (cytosol)
   Genes: 544404.4.3416_5.peg or 544404.4.3422_7.peg

5. cystathionine b-lyase (CYSTL), EC 4.4.1.8
   L-cystathionine + H2O -> L-homocysteine + Ammonium + Pyruvate  (cytosol)
   Genes: ECSP_RS20720

6. Methionine Synthase (METS), EC 2.1.1.13
   5-Methyltetrahydrofolate + L-homocysteine -> H+ + L-methionine + 5,6,7,8-Tetrahydrofolate  (cytosol)
   Genes: 544404.4.5149.peg

7. Methionine Adenosyltransferase (METAT), EC 2.5.1.6
   ATP + H2O + L-methionine -> S-Adenosyl-L-methionine + phosphate + Diphosphate  (cytosol)
   Genes: ECSP_RS20335

8. L-methionine-S-oxide reductase, reversible (METSOXR1r), EC 1.8.4.13, 1.8.4.14
   L-Methionine Sulfoxide + Reduced thioredoxin <-> H2O + L-methionine + Oxidized thioredoxin  (cytosol)
   Genes: ECSP_RS27640

9. cysteine synthase (Thiosulfate) (CYSS3r), EC 2.5.1.47
   O-Acetyl-L-serine + Reduced thioredoxin + thiosulfate(2-) <-> Acetate + L-cysteine + H+ + Sulfite + Oxidized thioredoxin  (cytosol)
   Genes: ECSP_RS17510

10. Cysteine Desulfhydrase (CYSDS), EC 4.4.1.1
   L-cysteine + H2O -> Hydrogen sulfide + Ammonium + Pyruvate  (cytosol)
   Genes: ECSP_RS20720

11. cysteine synthase (CYSS), EC 2.5.1.47
   O-Acetyl-L-serine + Hydrogen sulfide -> Acetate + L-cysteine + H+  (cytosol)
   Genes: 544404.4.3416_5.peg or 544404.4.3422_7.peg

12. O-Acetyl-L-homoserine succinate-lyase (adding cysteine) (METB1), EC 2.5.1.48
   O-Acetyl-L-homoserine + L-cysteine -> Acetate + L-cystathionine + H+  (cytosol)
   Genes: 544404.4.5077.peg

13. O-succinylhomoserine lyase reversible (SHSL1r), EC 4.2.99.9
   L-cysteine + O-Succinyl-L-homoserine <-> L-cystathionine + H+ + Succinate  (cytosol)
   Genes: ECSP_RS26025

14. O-succinylhomoserine lyase (elimination), reversible (SHSL4r), EC 4.2.99.9
   H2O + O-Succinyl-L-homoserine <-> 2-Oxobutanoate + H+ + Ammonium + Succinate  (cytosol)
   Genes: ECSP_RS26025

15. 5 methyltetrahydropteroyltriglutamate homocysteine S methyltransferase (MTHPTGHM), EC 2.1.1.14
   5 Methyltetrahydropteroyltri L glutamate + L-homocysteine -> L-methionine + Tetrahydropteroyltri L glutamate  (cytosol)
   Genes: 544404.4.4953_18.peg

16. homoserine O-succinyltransferase (HSST), EC 2.3.1.46
   L-homoserine + Succinyl-CoA -> CoA + O-Succinyl-L-homoserine  (cytosol)
   Genes: 544404.4.5142.peg

17. RE3009C
   Phosphoadenosine phosphosulfate + Reduced thioredoxin -> 2 H+ + adenosine 3,5-bismonophosphate(4-) + Sulfite + Oxidized thioredoxin  (cytosol)
   Genes: ECSP_RS19270 and unknown gene

18. Serine acetyltransferase (EC 2.3.1.30) (SERATi)
   Acetyl-CoA + L-serine -> O-Acetyl-L-serine + CoA  (cytosol)
   Genes: 544404.4.402_4.peg or 544404.4.4686_1.peg

19. 2-keto-4-methylthiobutyrate transamination (UNK3), EC 2.6.1.5, 2.6.1.57
   2-keto-4-methylthiobutyrate + L-glutamate -> 2-Oxoglutarate + L-methionine  (cytosol)
   Genes: ECSP_RS03310

20. L-Serine Ammonia-Lyase Ec:4.3.1.17 (r0060)
   L-serine -> Ammonium + Pyruvate  (cytosol)
   Genes: (ECSP_RS21245 or ECSP_RS19470 or ECSP_RS12410) and (ECSP_RS19470 or ECSP_RS12410 or ECSP_RS21245)